198214.7 (emmamglass/ProbioticsAndWomensHealth): Biosynthesis of unsaturated fatty acids
Organism: Shigella flexneri 2a str. 301
3 reactions and 13 genes.
The model file names no subsystems; reactions are grouped by the subsystem or pathway that their identifiers have in BiGG, VMH, KEGG or MetaCyc, so a group may be only a fragment of its pathway.
Identifiers like tma:TM1724 are KEGG genes, often of other species, which seem to stand in for this genome's matching genes.

1. rxn07573, EC 1.1.1.-
   3-Oxostearoyl-CoA + NADPH + H+ ⇌ 3-Hydroxystearoyl-CoA + NADP  (cytosol)
   Genes: tma:TM1724 or eco:b1093 or abas:ACPOL_1082 or pkd:F8A10_05530 or eoh:ECO103_5003 or oih:OB2792 or mfun:GXM21_03100 or och:CES85_5105 or pej:FYC62_16420 or dwd:DSCW_59070 or boh:AKI39_12260

2. rxn07725, EC 4.2.1.-
   (6Z,9Z,12Z,15Z,18Z,21Z)-3-Hydroxytetracosahexa-6,9,12,15,18,21- enoyl-CoA ⇌ (2E,6Z,9Z,12Z,15Z,18Z,21Z)-Tetracosahepta-2,6,9,12,15,18,21-enoyl- CoA + H2O  (cytosol)
   Genes: sfl:SF2419 or sfl:SF3922

3. rxn07741, EC 4.2.1.-
   (6Z,9Z,12Z,15Z,18Z)-3-Hydroxytetracosapenta-6,9,12,15,18-enoyl-CoA ⇌ (2E,6Z,9Z,12Z,15Z,18Z)-Tetracosahexa-2,6,9,12,15,18-enoyl-CoA + H2O  (cytosol)
   Genes: sfl:SF2419 or sfl:SF3922